Tyrosine metabolism in Acidaminococcus fermentans DSM 20731
Subsystem of panAcidaminococcus_fermentans (opencobra/cobratoolbox), a genome-scale metabolic model of Acidaminococcus fermentans DSM 20731. It holds 5 reactions and 4 genes.

reaction | equation | compartment | EC | gene rule | PMID
34DHOXPEGOX: 3, 4-Dihydroxyphenylethyleneglycol:NAD+ Oxidoreductase | 3,4-Dihydroxymandelaldehyde + H+ + NADH ⇌ 3,4-Dihydroxyphenylethyleneglycol + NAD+ | cytosol | 1.1.1.1 | g.2555.peg.1706 | -
L_AROND: Arogenate dehydrogenase (NAD+) | L-Arogenate + NAD+ ⇌ CO2 + NADH + L-tyrosine | cytosol | - | 591001.3.peg.1597 | -
TYRTA: Tyrosine Transaminase | 2-Oxoglutarate + L-tyrosine ⇌ 3-(4-hydroxyphenyl)pyruvate + L-glutamate | cytosol | 2.6.1.1, 2.6.1.5, 2.6.1.57 | 591001.3.peg.947 | -
PPND: prephenate dehydrogenase | NAD+ + Prephenate → 3-(4-hydroxyphenyl)pyruvate + CO2 + NADH | cytosol | 1.3.1.12 | 591001.3.peg.1597 | -
PPND2: PrephenateNADP+ oxidoreductase(decarboxylating) | NADP+ + Prephenate → 3-(4-hydroxyphenyl)pyruvate + CO2 + NADPH | cytosol | 1.3.1.13 | g.2555.peg.632 | -

Genes: g.2555.peg.1706, 591001.3.peg.1597, g.2555.peg.632, 591001.3.peg.947